A KEGG organism pathway
Organism: Streptococcus infantarius subsp. infantarius (Prokaryotes > Bacteria > Bacilli > Streptococcus) (part 1 of 2)
The steps and any description are KEGG's general ones. This genome's genes are matched to them by orthology.

Reaction sequence 1:
1. Pyruvate <=> (S)-2-Acetolactate. (S)-2-Acetolactate + CO2 <=> 2 Pyruvate (R00226, EC 2.2.1.6). Catalysed by acetolactate synthase I/II/III large subunit: ilvB (Sinf_0288), alsS (Sinf_0653); acetolactate synthase I/III small subunit: ilvH (Sinf_0289).
2. (S)-2-Acetolactate <=> 3-Hydroxy-3-methyl-2-oxobutanoic acid (R05071, EC 1.1.1.86). Catalysed by ketol-acid reductoisomerase: ilvC (Sinf_0290).
3. 3-Hydroxy-3-methyl-2-oxobutanoic acid <=> (R)-2,3-Dihydroxy-3-methylbutanoate. (R)-2,3-Dihydroxy-3-methylbutanoate + NADP+ <=> 3-Hydroxy-3-methyl-2-oxobutanoic acid + NADPH + H+ (R04440, EC 1.1.1.86). Catalysed by ketol-acid reductoisomerase: ilvC.
  Alternative to steps 2-3: (S)-2-Acetolactate => (R)-2,3-Dihydroxy-3-methylbutanoate. (R)-2,3-Dihydroxy-3-methylbutanoate + NADP+ <=> (S)-2-Acetolactate + NADPH + H+ (R04439, EC 1.1.1.86). Catalysed by ketol-acid reductoisomerase: ilvC.
4. (R)-2,3-Dihydroxy-3-methylbutanoate <=> 3-Methyl-2-oxobutanoic acid. (R)-2,3-Dihydroxy-3-methylbutanoate <=> 3-Methyl-2-oxobutanoic acid + H2O (R04441, EC 4.2.1.9). Catalysed by dihydroxy-acid dehydratase: ilvD (Sinf_0287).
5. 3-Methyl-2-oxobutanoic acid <=> L-Valine. L-Valine + 2-Oxoglutarate <=> 3-Methyl-2-oxobutanoic acid + L-Glutamate (R01214, EC 2.6.1.42). Catalysed by branched-chain amino acid aminotransferase: ilvE (Sinf_0744).
6. New starting compound: 2-Oxobutanoate <=> (S)-2-Aceto-2-hydroxybutanoate. Pyruvate + 2-Oxobutanoate <=> (S)-2-Aceto-2-hydroxybutanoate + CO2 (R08648, EC 2.2.1.6). Catalysed by acetolactate synthase I/II/III large subunit: ilvB, alsS; acetolactate synthase I/III small subunit: ilvH.
7. (S)-2-Aceto-2-hydroxybutanoate <=> (R)-3-Hydroxy-3-methyl-2-oxopentanoate (R05069, EC 1.1.1.86). Catalysed by ketol-acid reductoisomerase: ilvC.
8. (R)-3-Hydroxy-3-methyl-2-oxopentanoate <=> (R)-2,3-Dihydroxy-3-methylpentanoate. (R)-2,3-Dihydroxy-3-methylpentanoate + NADP+ <=> (R)-3-Hydroxy-3-methyl-2-oxopentanoate + NADPH + H+ (R05068, EC 1.1.1.86). Catalysed by ketol-acid reductoisomerase: ilvC.
9. (R)-2,3-Dihydroxy-3-methylpentanoate <=> (S)-3-Methyl-2-oxopentanoic acid. (R)-2,3-Dihydroxy-3-methylpentanoate <=> (S)-3-Methyl-2-oxopentanoic acid + H2O (R05070, EC 4.2.1.9). Catalysed by dihydroxy-acid dehydratase: ilvD.
10. (S)-3-Methyl-2-oxopentanoic acid <=> L-Isoleucine. L-Isoleucine + 2-Oxoglutarate <=> (S)-3-Methyl-2-oxopentanoic acid + L-Glutamate (R02199, EC 2.6.1.42). Catalysed by branched-chain amino acid aminotransferase: ilvE.

Reaction sequence 2:
1. 5-Phospho-alpha-D-ribose 1-diphosphate <=> 1-(5-Phospho-D-ribosyl)-ATP. 1-(5-Phospho-D-ribosyl)-ATP + Diphosphate <=> ATP + 5-Phospho-alpha-D-ribose 1-diphosphate (R01071, EC 2.4.2.17). Catalysed by ATP phosphoribosyltransferase: hisG (Sinf_1279); ATP phosphoribosyltransferase regulatory subunit: hisZ (Sinf_1280).
2. 1-(5-Phospho-D-ribosyl)-ATP <=> Phosphoribosyl-AMP. 1-(5-Phospho-D-ribosyl)-ATP + H2O <=> Phosphoribosyl-AMP + Diphosphate (R04035, EC 3.6.1.31). Catalysed by phosphoribosyl-ATP pyrophosphohydrolase: hisI' (Sinf_1271).
3. Phosphoribosyl-AMP <=> 5-(5-Phospho-D-ribosylaminoformimino)-1-(5-phosphoribosyl)-imidazole-4-carboxamide. Phosphoribosyl-AMP + H2O <=> 5-(5-Phospho-D-ribosylaminoformimino)-1-(5-phosphoribosyl)-imidazole-4-carboxamide (R04037, EC 3.5.4.19). Catalysed by phosphoribosyl-AMP cyclohydrolase: hisI (Sinf_1272).
4. 5-(5-Phospho-D-ribosylaminoformimino)-1-(5-phosphoribosyl)-imidazole-4-carboxamide <=> N-(5'-Phospho-D-1'-ribulosylformimino)-5-amino-1-(5''-phospho-D-ribosyl)-4-imidazolecarboxamide (R04640, EC 5.3.1.16). Catalysed by phosphoribosylformimino-5-aminoimidazole carboxamide ribotide isomerase: hisA (Sinf_1274).
5. N-(5'-Phospho-D-1'-ribulosylformimino)-5-amino-1-(5''-phospho-D-ribosyl)-4-imidazolecarboxamide <=> D-erythro-1-(Imidazol-4-yl)glycerol 3-phosphate. N-(5'-Phospho-D-1'-ribulosylformimino)-5-amino-1-(5''-phospho-D-ribosyl)-4-imidazolecarboxamide + L-Glutamine <=> D-erythro-1-(Imidazol-4-yl)glycerol 3-phosphate + 1-(5'-Phosphoribosyl)-5-amino-4-imidazolecarboxamide + L-Glutamate (R04558, EC 4.3.2.10). Catalysed by imidazole glycerol-phosphate synthase subunit HisF: hisF (Sinf_1273); imidazole glycerol-phosphate synthase subunit HisH: hisH (Sinf_1275).
6. D-erythro-1-(Imidazol-4-yl)glycerol 3-phosphate <=> 3-(Imidazol-4-yl)-2-oxopropyl phosphate. D-erythro-1-(Imidazol-4-yl)glycerol 3-phosphate <=> 3-(Imidazol-4-yl)-2-oxopropyl phosphate + H2O (R03457, EC 4.2.1.19). Catalysed by imidazoleglycerol-phosphate dehydratase: hisB (Sinf_1276).
7. 3-(Imidazol-4-yl)-2-oxopropyl phosphate <=> L-Histidinol phosphate. L-Histidinol phosphate + 2-Oxoglutarate <=> 3-(Imidazol-4-yl)-2-oxopropyl phosphate + L-Glutamate (R03243, EC 2.6.1.9). Catalysed by histidinol-phosphate aminotransferase: Sinf_0661, hisC (Sinf_1281).
8. L-Histidinol phosphate <=> L-Histidinol. L-Histidinol phosphate + H2O <=> L-Histidinol + Orthophosphate (R03013, EC 3.1.3.15). Catalysed by histidinol-phosphatase (PHP family): Sinf_0631.
9. L-Histidinol <=> L-Histidinal. L-Histidinol + NAD+ <=> L-Histidinal + NADH + H+ (R03012, EC 1.1.1.23). Catalysed by histidinol dehydrogenase: hisD (Sinf_1278).
10. L-Histidinal <=> L-Histidine. L-Histidinal + H2O + NAD+ <=> L-Histidine + NADH + H+ (R01163, EC 1.1.1.23). Catalysed by histidinol dehydrogenase: hisD.

Reaction sequence 3:
1. Chorismate <=> Anthranilate. Chorismate + Ammonia <=> Anthranilate + Pyruvate + H2O (R00985, EC 4.1.3.27). Catalysed by anthranilate synthase component I: trpE (Sinf_0459); anthranilate synthase component II: trpG (Sinf_0460). Alternatively: Chorismate + L-Glutamine <=> Anthranilate + Pyruvate + L-Glutamate (R00986, EC 4.1.3.27). Catalysed by anthranilate synthase component I: trpE; anthranilate synthase component II: trpG.
2. Anthranilate <=> N-(5-Phospho-D-ribosyl)anthranilate. N-(5-Phospho-D-ribosyl)anthranilate + Diphosphate <=> Anthranilate + 5-Phospho-alpha-D-ribose 1-diphosphate (R01073, EC 2.4.2.18). Catalysed by anthranilate phosphoribosyltransferase: trpD (Sinf_0461).
3. N-(5-Phospho-D-ribosyl)anthranilate <=> 1-(2-Carboxyphenylamino)-1-deoxy-D-ribulose 5-phosphate (R03509, EC 5.3.1.24). Catalysed by phosphoribosylanthranilate isomerase: trpF (Sinf_0463).
4. 1-(2-Carboxyphenylamino)-1-deoxy-D-ribulose 5-phosphate <=> Indoleglycerol phosphate. 1-(2-Carboxyphenylamino)-1-deoxy-D-ribulose 5-phosphate <=> Indoleglycerol phosphate + CO2 + H2O (R03508, EC 4.1.1.48). Catalysed by indole-3-glycerol phosphate synthase: trpC (Sinf_0462).
5. Indoleglycerol phosphate <=> L-Tryptophan. L-Serine + Indoleglycerol phosphate <=> L-Tryptophan + D-Glyceraldehyde 3-phosphate + H2O (R02722, EC 4.2.1.20). Catalysed by tryptophan synthase alpha chain: trpA (Sinf_0465); tryptophan synthase beta chain: trpB (Sinf_0464).

Reaction sequence 4:
1. L-Aspartate <=> 4-Phospho-L-aspartate. ATP + L-Aspartate <=> ADP + 4-Phospho-L-aspartate (R00480, EC 2.7.2.4). Catalysed by aspartate kinase: Sinf_0311.
2. 4-Phospho-L-aspartate <=> L-Aspartate 4-semialdehyde. L-Aspartate 4-semialdehyde + Orthophosphate + NADP+ <=> 4-Phospho-L-aspartate + NADPH + H+ (R02291, EC 1.2.1.11). Catalysed by aspartate-semialdehyde dehydrogenase: asd (Sinf_0957).
3. L-Aspartate 4-semialdehyde <=> L-Homoserine. L-Homoserine + NAD+ <=> L-Aspartate 4-semialdehyde + NADH + H+ (R01773, EC 1.1.1.3). Catalysed by homoserine dehydrogenase: hom (Sinf_1071). Alternatively: L-Homoserine + NADP+ <=> L-Aspartate 4-semialdehyde + NADPH + H+ (R01775, EC 1.1.1.3). Catalysed by homoserine dehydrogenase: hom.
4. L-Homoserine <=> O-Phospho-L-homoserine. ATP + L-Homoserine <=> ADP + O-Phospho-L-homoserine (R01771, EC 2.7.1.39). Catalysed by homoserine kinase: thrB (Sinf_1070).
5. O-Phospho-L-homoserine <=> L-Threonine. O-Phospho-L-homoserine + H2O <=> L-Threonine + Orthophosphate (R01466, EC 4.2.3.1). Catalysed by threonine synthase: thrC (Sinf_0043).

Reaction sequence 5:
1. 3-Methyl-2-oxobutanoic acid + Acetyl-CoA <=> alpha-Isopropylmalate. alpha-Isopropylmalate + CoA <=> Acetyl-CoA + 3-Methyl-2-oxobutanoic acid + H2O (R01213, EC 2.3.3.13). Catalysed by 2-isopropylmalate synthase: leuA (Sinf_0591).
2. alpha-Isopropylmalate <=> (2R,3S)-3-Isopropylmalate. alpha-Isopropylmalate <=> 2-Isopropylmaleate + H2O (R03968, EC 4.2.1.33). Catalysed by 3-isopropylmalate/(R)-2-methylmalate dehydratase large subunit: leuC (Sinf_0594); 3-isopropylmalate/(R)-2-methylmalate dehydratase small subunit: leuD (Sinf_0595). Then: (2R,3S)-3-Isopropylmalate <=> 2-Isopropylmaleate + H2O (R04001, EC 4.2.1.33). Catalysed by 3-isopropylmalate/(R)-2-methylmalate dehydratase large subunit: leuC; 3-isopropylmalate/(R)-2-methylmalate dehydratase small subunit: leuD.
3. (2R,3S)-3-Isopropylmalate => 4-Methyl-2-oxopentanoate. (2R,3S)-3-Isopropylmalate + NAD+ <=> (2S)-2-Isopropyl-3-oxosuccinate + NADH + H+ (R04426, EC 1.1.1.85). Catalysed by 3-isopropylmalate dehydrogenase: leuB (Sinf_0592). Then: 4-Methyl-2-oxopentanoate + CO2 <=> (2S)-2-Isopropyl-3-oxosuccinate (R01652). Non-enzymatic.

Reaction sequence 6:
1. D-Glucose 1-phosphate <=> dTDP-glucose. dTTP + D-Glucose 1-phosphate <=> Diphosphate + dTDP-glucose (R02328, EC 2.7.7.24). Catalysed by glucose-1-phosphate thymidylyltransferase: rmlA (Sinf_0646).
2. dTDP-glucose <=> dTDP-4-oxo-6-deoxy-D-glucose. dTDP-glucose <=> dTDP-4-oxo-6-deoxy-D-glucose + H2O (R06513, EC 4.2.1.46). Catalysed by dTDP-glucose 4,6-dehydratase: rmlB (Sinf_0648).
3. dTDP-4-oxo-6-deoxy-D-glucose <=> dTDP-4-dehydro-beta-L-rhamnose (R06514, EC 5.1.3.13). Catalysed by dTDP-4-dehydrorhamnose 3,5-epimerase: rmlC (Sinf_0647).
4. dTDP-4-dehydro-beta-L-rhamnose <=> dTDP-L-rhamnose. dTDP-L-rhamnose + NADP+ <=> dTDP-4-dehydro-beta-L-rhamnose + NADPH + H+ (R02777, EC 1.1.1.133). Catalysed by dTDP-4-dehydrorhamnose reductase: rfbD (Sinf_0731).

Reaction sequence 7:
1. Dimethylallyl diphosphate + Isopentenyl diphosphate <=> Geranyl diphosphate. Dimethylallyl diphosphate + Isopentenyl diphosphate <=> Diphosphate + Geranyl diphosphate (R01658, EC 2.5.1.1). Catalysed by geranylgeranyl diphosphate synthase, type II: ispA (Sinf_0510).
2. Geranyl diphosphate + Isopentenyl diphosphate <=> trans,trans-Farnesyl diphosphate. Geranyl diphosphate + Isopentenyl diphosphate <=> Diphosphate + trans,trans-Farnesyl diphosphate (R02003, EC 2.5.1.10). Catalysed by geranylgeranyl diphosphate synthase, type II: ispA.
3. trans,trans-Farnesyl diphosphate + Isopentenyl diphosphate <=> Geranylgeranyl diphosphate. trans,trans-Farnesyl diphosphate + Isopentenyl diphosphate <=> Diphosphate + Geranylgeranyl diphosphate (R02061, EC 2.5.1.29). Catalysed by geranylgeranyl diphosphate synthase, type II: ispA.

Reaction sequence 8:
1. L-Serine <=> O-Acetyl-L-serine. L-Serine + Acetyl-CoA <=> O-Acetyl-L-serine + CoA (R00586, EC 2.3.1.30). Catalysed by serine O-acetyltransferase: cysE (Sinf_0226).
2. O-Acetyl-L-serine + Hydrogen sulfide <=> L-Cysteine. O-Acetyl-L-serine + Hydrogen sulfide <=> L-Cysteine + Acetate (R00897, EC 2.5.1.47). Catalysed by cysteine synthase: cysK (Sinf_0410).

Reaction sequence 9 (genes listed for only part of it):
1. GTP <=> 2,5-Diamino-6-(5-phospho-D-ribosylamino)pyrimidin-4(3H)-one. GTP + 4 H2O <=> Formate + 2,5-Diamino-6-(5-phospho-D-ribosylamino)pyrimidin-4(3H)-one + 2 Orthophosphate (R00425, EC 3.5.4.25). Catalysed by 3,4-dihydroxy 2-butanone 4-phosphate synthase / GTP cyclohydrolase II: ribA (Sinf_0574).
2. 2,5-Diamino-6-(5-phospho-D-ribosylamino)pyrimidin-4(3H)-one <=> 5-Amino-6-(5'-phosphoribosylamino)uracil. 2,5-Diamino-6-(5-phospho-D-ribosylamino)pyrimidin-4(3H)-one + H2O <=> 5-Amino-6-(5'-phosphoribosylamino)uracil + Ammonia (R03459, EC 3.5.4.26). Catalysed by diaminohydroxyphosphoribosylaminopyrimidine deaminase / 5-amino-6-(5-phosphoribosylamino)uracil reductase: ribD (Sinf_0572).
3. 5-Amino-6-(5'-phosphoribosylamino)uracil <=> 5-Amino-6-(5'-phospho-D-ribitylamino)uracil. 5-Amino-6-(5'-phospho-D-ribitylamino)uracil + NADP+ <=> 5-Amino-6-(5'-phosphoribosylamino)uracil + NADPH + H+ (R03458, EC 1.1.1.193). Catalysed by diaminohydroxyphosphoribosylaminopyrimidine deaminase / 5-amino-6-(5-phosphoribosylamino)uracil reductase: ribD.
4. 5-Amino-6-(5'-phospho-D-ribitylamino)uracil <=> 5-Amino-6-(1-D-ribitylamino)uracil. Reaction R07280. No gene is listed for this step.
5. New starting compound: D-Ribulose 5-phosphate <=> L-3,4-Dihydroxybutan-2-one 4-phosphate. D-Ribulose 5-phosphate <=> L-3,4-Dihydroxybutan-2-one 4-phosphate + Formate (R07281, EC 4.1.99.12). Catalysed by 3,4-dihydroxy 2-butanone 4-phosphate synthase / GTP cyclohydrolase II: ribA.
6. 5-Amino-6-(1-D-ribitylamino)uracil + L-3,4-Dihydroxybutan-2-one 4-phosphate <=> 6,7-Dimethyl-8-(D-ribityl)lumazine. 5-Amino-6-(1-D-ribitylamino)uracil + L-3,4-Dihydroxybutan-2-one 4-phosphate <=> 6,7-Dimethyl-8-(D-ribityl)lumazine + 2 H2O + Orthophosphate (R04457, EC 2.5.1.78). Catalysed by 6,7-dimethyl-8-ribityllumazine synthase: ribH (Sinf_0575).
7. 6,7-Dimethyl-8-(D-ribityl)lumazine <=> Riboflavin. 2 6,7-Dimethyl-8-(D-ribityl)lumazine <=> Riboflavin + 5-Amino-6-(1-D-ribitylamino)uracil (R00066, EC 2.5.1.9). Catalysed by riboflavin synthase: ribE (Sinf_0573).
8. Riboflavin <=> FMN. ATP + Riboflavin <=> ADP + FMN (R00549, EC 2.7.1.26). Catalysed by riboflavin kinase / FMN adenylyltransferase: ribF (Sinf_0999).
9. FMN <=> FAD. ATP + FMN <=> Diphosphate + FAD (R00161, EC 2.7.7.2). Catalysed by riboflavin kinase / FMN adenylyltransferase: ribF.

Reaction sequence 10 (genes listed for only part of it):
1. L-Aspartate <=> 4-Phospho-L-aspartate. Reaction R00480 (Sinf_0311), as in step 1 of reaction sequence 4.
2. 4-Phospho-L-aspartate <=> L-Aspartate 4-semialdehyde. Reaction R02291 (asd), as in step 2 of reaction sequence 4.
3. L-Aspartate 4-semialdehyde <=> (2S,4S)-4-Hydroxy-2,3,4,5-tetrahydrodipicolinate. L-Aspartate 4-semialdehyde + Pyruvate <=> (2S,4S)-4-Hydroxy-2,3,4,5-tetrahydrodipicolinate + H2O (R10147, EC 4.3.3.7). Catalysed by 4-hydroxy-tetrahydrodipicolinate synthase: dapA (Sinf_0956).
4. (2S,4S)-4-Hydroxy-2,3,4,5-tetrahydrodipicolinate <=> 2,3,4,5-Tetrahydrodipicolinate. 2,3,4,5-Tetrahydrodipicolinate + NAD+ + H2O <=> (2S,4S)-4-Hydroxy-2,3,4,5-tetrahydrodipicolinate + NADH + H+ (R04198, EC 1.17.1.8). Catalysed by 4-hydroxy-tetrahydrodipicolinate reductase: dapB (Sinf_1128). Alternatively: 2,3,4,5-Tetrahydrodipicolinate + NADP+ + H2O <=> (2S,4S)-4-Hydroxy-2,3,4,5-tetrahydrodipicolinate + NADPH + H+ (R04199, EC 1.17.1.8). Catalysed by 4-hydroxy-tetrahydrodipicolinate reductase: dapB.
5. 2,3,4,5-Tetrahydrodipicolinate <=> LL-2,6-Diaminoheptanedioate. Reaction R07613. No gene is listed for this step.
6. LL-2,6-Diaminoheptanedioate <=> meso-2,6-Diaminoheptanedioate. Reaction R02735. No gene is listed for this step.
7. meso-2,6-Diaminoheptanedioate <=> L-Lysine. meso-2,6-Diaminoheptanedioate <=> L-Lysine + CO2 (R00451, EC 4.1.1.20). Catalysed by diaminopimelate decarboxylase: lysA (Sinf_1540).

Reaction sequence 11 (genes listed for only part of it):
1. Phosphoenolpyruvate + D-Erythrose 4-phosphate <=> 2-Dehydro-3-deoxy-D-arabino-heptonate 7-phosphate. Phosphoenolpyruvate + D-Erythrose 4-phosphate + H2O <=> 2-Dehydro-3-deoxy-D-arabino-heptonate 7-phosphate + Orthophosphate (R01826, EC 2.5.1.54). Catalysed by 3-deoxy-7-phosphoheptulonate synthase: Sinf_1614, Sinf_1615.
2. 2-Dehydro-3-deoxy-D-arabino-heptonate 7-phosphate <=> 3-Dehydroquinate. 2-Dehydro-3-deoxy-D-arabino-heptonate 7-phosphate <=> 3-Dehydroquinate + Orthophosphate (R03083, EC 4.2.3.4). Catalysed by 3-dehydroquinate synthase: aroB (Sinf_1171).
3. 3-Dehydroquinate <=> 3-Dehydroshikimate. 3-Dehydroquinate <=> 3-Dehydroshikimate + H2O (R03084, EC 4.2.1.10). Catalysed by 3-dehydroquinate dehydratase I: aroC (Sinf_1173).
4. 3-Dehydroshikimate <=> Shikimate. Reaction R02413. No gene is listed for this step.
5. Shikimate <=> Shikimate 3-phosphate. ATP + Shikimate <=> ADP + Shikimate 3-phosphate (R02412, EC 2.7.1.71). Catalysed by shikimate kinase: aroK (Sinf_1244).
6. Shikimate 3-phosphate <=> 5-O-(1-Carboxyvinyl)-3-phosphoshikimate. Phosphoenolpyruvate + Shikimate 3-phosphate <=> Orthophosphate + 5-O-(1-Carboxyvinyl)-3-phosphoshikimate (R03460, EC 2.5.1.19). Catalysed by 3-phosphoshikimate 1-carboxyvinyltransferase: aroE (Sinf_1245).
7. 5-O-(1-Carboxyvinyl)-3-phosphoshikimate <=> Chorismate. 5-O-(1-Carboxyvinyl)-3-phosphoshikimate <=> Chorismate + Orthophosphate (R01714, EC 4.2.3.5). Catalysed by chorismate synthase: aroF (Sinf_1170).

Reaction sequence 12 (genes listed for only part of it):
1. Acetyl-CoA <=> Acetoacetyl-CoA. Reaction R00238. No gene is listed for this step.
2. Acetoacetyl-CoA + Acetyl-CoA <=> (S)-3-Hydroxy-3-methylglutaryl-CoA. (S)-3-Hydroxy-3-methylglutaryl-CoA + CoA <=> Acetyl-CoA + H2O + Acetoacetyl-CoA (R01978, EC 2.3.3.10). Catalysed by hydroxymethylglutaryl-CoA synthase: Sinf_1090.
3. (S)-3-Hydroxy-3-methylglutaryl-CoA <=> (R)-Mevalonate. Reaction R02082. No gene is listed for this step.
4. (R)-Mevalonate <=> (R)-5-Phosphomevalonate. ATP + (R)-Mevalonate <=> ADP + (R)-5-Phosphomevalonate (R02245, EC 2.7.1.36). Catalysed by mevalonate kinase: Sinf_1097.
5. (R)-5-Phosphomevalonate <=> (R)-5-Diphosphomevalonate. ATP + (R)-5-Phosphomevalonate <=> ADP + (R)-5-Diphosphomevalonate (R03245, EC 2.7.4.2). Catalysed by phosphomevalonate kinase: Sinf_1095.
6. (R)-5-Diphosphomevalonate <=> Isopentenyl diphosphate. ATP + (R)-5-Diphosphomevalonate <=> ADP + Orthophosphate + Isopentenyl diphosphate + CO2 (R01121, EC 4.1.1.33). Catalysed by diphosphomevalonate decarboxylase: mvaD (Sinf_1096).
7. Isopentenyl diphosphate <=> Dimethylallyl diphosphate (R01123, EC 5.3.3.2). Catalysed by isopentenyl-diphosphate Delta-isomerase: Sinf_1094.

Reaction sequence 13 (genes listed for only part of it):
1. Ammonia <=> L-Glutamine. ATP + L-Glutamate + Ammonia <=> ADP + Orthophosphate + L-Glutamine (R00253, EC 6.3.1.2). Catalysed by glutamine synthetase: glnA (Sinf_1700).
2. L-Glutamine <=> Carbamoyl phosphate. 2 ATP + L-Glutamine + HCO3- + H2O <=> 2 ADP + Orthophosphate + L-Glutamate + Carbamoyl phosphate (R00575, EC 6.3.5.5). Catalysed by carbamoyl-phosphate synthase large subunit: pyrAB (Sinf_1150); carbamoyl-phosphate synthase small subunit: pyrAA (Sinf_1151).
3. Carbamoyl phosphate <=> L-Citrulline. Carbamoyl phosphate + L-Ornithine <=> Orthophosphate + L-Citrulline (R01398, EC 2.1.3.3). Catalysed by ornithine carbamoyltransferase: argF (Sinf_0496).
4. L-Citrulline <=> N-(L-Arginino)succinate. ATP + L-Citrulline + L-Aspartate <=> AMP + Diphosphate + N-(L-Arginino)succinate (R01954, EC 6.3.4.5). Catalysed by argininosuccinate synthase: argG (Sinf_1820).
5. N-(L-Arginino)succinate <=> L-Arginine. N-(L-Arginino)succinate <=> Fumarate + L-Arginine (R01086, EC 4.3.2.1). Catalysed by argininosuccinate lyase: argH (Sinf_1819).
6. L-Arginine <=> CO2 + Ammonia. Reaction R13308. No gene is listed for this step.

Reaction sequence 14:
1. Chorismate <=> Prephenate (R01715, EC 5.4.99.5). Catalysed by chorismate mutase: Sinf_1289.
2. Prephenate <=> Phenylpyruvate. Prephenate <=> Phenylpyruvate + H2O + CO2 (R01373, EC 4.2.1.51). Catalysed by prephenate dehydratase: pheA (Sinf_1243).
3. Phenylpyruvate <=> L-Phenylalanine. L-Phenylalanine + 2-Oxoglutarate <=> Phenylpyruvate + L-Glutamate (R00694, EC 2.6.1.9). Catalysed by histidinol-phosphate aminotransferase: Sinf_0661, hisC.

Further reactions:
  (S)-3-Hydroxy-3-methylglutaryl-CoA <=> (R)-Mevalonate. (R)-Mevalonate + CoA + 2 NAD+ <=> (S)-3-Hydroxy-3-methylglutaryl-CoA + 2 NADH + 2 H+ (R02081, EC 1.1.1.88). Catalysed by hydroxymethylglutaryl-CoA reductase: Sinf_1091.
  2-Phosphoglycolate <=> Glycolate. 2-Phosphoglycolate + H2O <=> Glycolate + Orthophosphate (R01334, EC 3.1.3.18). Catalysed by phosphoglycolate phosphatase: Sinf_1942.
  Glycine <=> L-Serine. 5,10-Methylenetetrahydrofolate + Glycine + H2O <=> Tetrahydrofolate + L-Serine (R00945, EC 2.1.2.1). Catalysed by glycine hydroxymethyltransferase: glyA (Sinf_0841).
  Glycine <=> Ammonia. Glycine + Tetrahydrofolate + NAD+ <=> 5,10-Methylenetetrahydrofolate + Ammonia + CO2 + NADH + H+ (R01221, EC 1.4.1.27). Catalysed by dihydrolipoyl dehydrogenase: Sinf_0851.
  D-Fructose 6-phosphate <=> D-Mannose 6-phosphate. D-Mannose 6-phosphate <=> D-Fructose 6-phosphate (R00772, EC 5.3.1.8). Catalysed by mannose-6-phosphate isomerase: manA (Sinf_0171).
  D-Glyceraldehyde 3-phosphate + Pyruvate <=> 1-Deoxy-D-xylulose 5-phosphate. Pyruvate + D-Glyceraldehyde 3-phosphate <=> 1-Deoxy-D-xylulose 5-phosphate + CO2 (R05636, EC 2.2.1.7). Catalysed by 1-deoxy-D-xylulose-5-phosphate synthase: Sinf_1132.
  4-(Cytidine 5'-diphospho)-2-C-methyl-D-erythritol <=> 2-Phospho-4-(cytidine 5'-diphospho)-2-C-methyl-D-erythritol. 4-(Cytidine 5'-diphospho)-2-C-methyl-D-erythritol + ATP <=> 2-Phospho-4-(cytidine 5'-diphospho)-2-C-methyl-D-erythritol + ADP (R05634, EC 2.7.1.148). Catalysed by 4-diphosphocytidyl-2-C-methyl-D-erythritol kinase: ispE (Sinf_0075).
  Anthraniloyl-CoA <=> 2-Methylquinolin-4-ol. Anthraniloyl-CoA + 2 Malonyl-CoA <=> 2-Methylquinolin-4-ol + 3 CO2 + 3 CoA (R12049, EC 2.3.1.-). Catalysed by acyl carrier protein: Sinf_0025, acpA (Sinf_0316).
  Indoleglycerol phosphate <=> Indole. Indoleglycerol phosphate <=> Indole + D-Glyceraldehyde 3-phosphate (R02340, EC 4.2.1.20). Catalysed by tryptophan synthase alpha chain: trpA; tryptophan synthase beta chain: trpB.
  L-Methionine <=> S-Adenosyl-L-methionine. Orthophosphate + Diphosphate + S-Adenosyl-L-methionine <=> ATP + L-Methionine + H2O (R00177, EC 2.5.1.6). Catalysed by S-adenosylmethionine synthetase: metK (Sinf_0599).
  Acetyl-CoA + Oxaloacetate <=> Citrate. Citrate + CoA <=> Acetyl-CoA + H2O + Oxaloacetate (R00351, EC 2.3.3.1, 2.3.3.5). Catalysed by citrate synthase: citA (Sinf_0581).
  Citrate <=> cis-Aconitate. Citrate <=> cis-Aconitate + H2O (R01325, EC 4.2.1.3). Catalysed by aconitate hydratase: citB (Sinf_0580).
  cis-Aconitate <=> Isocitrate. Isocitrate <=> cis-Aconitate + H2O (R01900, EC 4.2.1.3). Catalysed by aconitate hydratase: citB.
  L-Aspartate <=> beta-Alanine. L-Aspartate <=> beta-Alanine + CO2 (R00489, EC 4.1.1.11). Catalysed by aspartate 1-decarboxylase: panD (Sinf_0172).
  L-Arogenate <=> L-Phenylalanine. L-Arogenate <=> L-Phenylalanine + H2O + CO2 (R00691, EC 4.2.1.51). Catalysed by prephenate dehydratase: pheA.
  L-Glutamate + L-Cysteine => gamma-L-Glutamyl-L-cysteine. ATP + L-Glutamate + L-Cysteine <=> ADP + Orthophosphate + gamma-L-Glutamyl-L-cysteine (R00894, EC 6.3.2.2). Catalysed by glutamate---cysteine ligase: Sinf_1855.
  trans,trans-Farnesyl diphosphate <=> di-trans,poly-cis-Undecaprenyl diphosphate. trans,trans-Farnesyl diphosphate + 8 Isopentenyl diphosphate <=> di-trans,poly-cis-Undecaprenyl diphosphate + 8 Diphosphate (R06447, EC 2.5.1.31). Catalysed by undecaprenyl diphosphate synthase: uppS (Sinf_0211).

The pathway described above: Biosynthesis of secondary metabolites - Streptococcus infantarius subsp. infantarius
KEGG pathway sif01110
Class: Pathway map
